Pathway: Biosynthesis of secondary metabolites - Raphanus sativus (radish) (part 2 of 6)
KEGG pathway rsz01110
Organism: Raphanus sativus (radish) (Eukaryotes > Plants > Eudicots > Mustard family)
Projected from a reference pathway through KEGG orthologs, so not all of it need apply to this organism.

Phylloquinone biosynthesis, chorismate (+ phytyl-PP) => phylloquinol (module M00932, complete in this genome):
6. 2-Succinylbenzoyl-CoA <=> 1,4-Dihydroxy-2-naphthoyl-CoA. 2-Succinylbenzoyl-CoA <=> 1,4-Dihydroxy-2-naphthoyl-CoA + H2O (R07263, EC 4.1.3.36). Catalysed by naphthoate synthase: 108826976.
7. 1,4-Dihydroxy-2-naphthoyl-CoA <=> 1,4-Dihydroxy-2-naphthoate. 1,4-Dihydroxy-2-naphthoyl-CoA + H2O <=> 1,4-Dihydroxy-2-naphthoate + CoA (R07262, EC 3.1.2.28). Catalysed by 1,4-dihydroxy-2-naphthoyl-CoA hydrolase: 108818698, 108851832, 108859325.
8. 1,4-Dihydroxy-2-naphthoate => 2-Carboxy-1,4-naphthoquinone. Reaction R12254. No gene is listed for this step.
9. 2-Carboxy-1,4-naphthoquinone + Phytyl diphosphate <=> 2-Phytyl-1,4-naphthoquinone. Phytyl diphosphate + 2-Carboxy-1,4-naphthoquinone <=> 2-Phytyl-1,4-naphthoquinone + Diphosphate + CO2 (R12255, EC 2.5.1.130). Catalysed by 2-carboxy-1,4-naphthoquinone phytyltransferase: 108809221.
10. 2-Phytyl-1,4-naphthoquinone <=> Demethylphylloquinol. 2-Phytyl-1,4-naphthoquinone + NADPH + H+ <=> Demethylphylloquinol + NADP+ (R11061, EC 1.6.5.12). Catalysed by demethylphylloquinone reductase: 108817949.
11. Demethylphylloquinol <=> Phylloquinol. Demethylphylloquinol + S-Adenosyl-L-methionine <=> Phylloquinol + S-Adenosyl-L-homocysteine (R04994, EC 2.1.1.329). Catalysed by demethylphylloquinol methyltransferase: 108818956, 108820890.

Riboflavin biosynthesis, plants and bacteria, GTP => riboflavin/FMN/FAD (module M00125, complete in this genome):
1. GTP <=> 2,5-Diamino-6-(5-phospho-D-ribosylamino)pyrimidin-4(3H)-one. GTP + 4 H2O <=> Formate + 2,5-Diamino-6-(5-phospho-D-ribosylamino)pyrimidin-4(3H)-one + 2 Orthophosphate (R00425, EC 3.5.4.25). Catalysed by 3,4-dihydroxy 2-butanone 4-phosphate synthase / GTP cyclohydrolase II: 108811968, 108821933, 108828554, 108863126.
2. 2,5-Diamino-6-(5-phospho-D-ribosylamino)pyrimidin-4(3H)-one <=> 5-Amino-6-(5'-phosphoribosylamino)uracil. 2,5-Diamino-6-(5-phospho-D-ribosylamino)pyrimidin-4(3H)-one + H2O <=> 5-Amino-6-(5'-phosphoribosylamino)uracil + Ammonia (R03459, EC 3.5.4.26). Catalysed by diaminohydroxyphosphoribosylaminopyrimidine deaminase / 5-amino-6-(5-phosphoribosylamino)uracil reductase: 108805916, 108819013.
3. 5-Amino-6-(5'-phosphoribosylamino)uracil <=> 5-Amino-6-(5'-phospho-D-ribitylamino)uracil. 5-Amino-6-(5'-phospho-D-ribitylamino)uracil + NADP+ <=> 5-Amino-6-(5'-phosphoribosylamino)uracil + NADPH + H+ (R03458, EC 1.1.1.193). Catalysed by diaminohydroxyphosphoribosylaminopyrimidine deaminase / 5-amino-6-(5-phosphoribosylamino)uracil reductase: 108805916, 108819013.
4. 5-Amino-6-(5'-phospho-D-ribitylamino)uracil <=> 5-Amino-6-(1-D-ribitylamino)uracil. 5-Amino-6-(5'-phospho-D-ribitylamino)uracil + H2O <=> 5-Amino-6-(1-D-ribitylamino)uracil + Orthophosphate (R07280, EC 3.1.3.104). Catalysed by FMN hydrolase / 5-amino-6-(5-phospho-D-ribitylamino)uracil phosphatase: 108814314; 5-amino-6-(5-phospho-D-ribitylamino)uracil phosphatase: 108859165.
5. New starting compound: D-Ribulose 5-phosphate <=> L-3,4-Dihydroxybutan-2-one 4-phosphate. D-Ribulose 5-phosphate <=> L-3,4-Dihydroxybutan-2-one 4-phosphate + Formate (R07281, EC 4.1.99.12). Catalysed by 3,4-dihydroxy 2-butanone 4-phosphate synthase / GTP cyclohydrolase II: 108811968, 108821933, 108828554, 108863126.
6. 5-Amino-6-(1-D-ribitylamino)uracil + L-3,4-Dihydroxybutan-2-one 4-phosphate <=> 6,7-Dimethyl-8-(D-ribityl)lumazine. 5-Amino-6-(1-D-ribitylamino)uracil + L-3,4-Dihydroxybutan-2-one 4-phosphate <=> 6,7-Dimethyl-8-(D-ribityl)lumazine + 2 H2O + Orthophosphate (R04457, EC 2.5.1.78). Catalysed by 6,7-dimethyl-8-ribityllumazine synthase: 108847250, 108854864, 130509002.
7. 6,7-Dimethyl-8-(D-ribityl)lumazine <=> Riboflavin. 2 6,7-Dimethyl-8-(D-ribityl)lumazine <=> Riboflavin + 5-Amino-6-(1-D-ribitylamino)uracil (R00066, EC 2.5.1.9). Catalysed by riboflavin synthase: 108806407, 108812850.
8. Riboflavin <=> FMN. ATP + Riboflavin <=> ADP + FMN (R00549, EC 2.7.1.26). Catalysed by riboflavin kinase / FMN hydrolase: 108843068.
9. FMN <=> FAD. ATP + FMN <=> Diphosphate + FAD (R00161, EC 2.7.7.2). Catalysed by FAD synthetase: 108847411.

C5 isoprenoid biosynthesis, non-mevalonate pathway (module M00096, complete in this genome):
1. D-Glyceraldehyde 3-phosphate + Pyruvate <=> 1-Deoxy-D-xylulose 5-phosphate. Pyruvate + D-Glyceraldehyde 3-phosphate <=> 1-Deoxy-D-xylulose 5-phosphate + CO2 (R05636, EC 2.2.1.7). Catalysed by 1-deoxy-D-xylulose-5-phosphate synthase: 108817678, 108834099, 108843336, 108855257, 108856773.
2. 1-Deoxy-D-xylulose 5-phosphate <=> 2-C-Methyl-D-erythritol 4-phosphate. 2-C-Methyl-D-erythritol 4-phosphate + NADP+ <=> 1-Deoxy-D-xylulose 5-phosphate + NADPH + H+ (R05688, EC 1.1.1.267). Catalysed by 1-deoxy-D-xylulose-5-phosphate reductoisomerase: 108823825, 108856429.
3. 2-C-Methyl-D-erythritol 4-phosphate <=> 4-(Cytidine 5'-diphospho)-2-C-methyl-D-erythritol. 2-C-Methyl-D-erythritol 4-phosphate + CTP <=> 4-(Cytidine 5'-diphospho)-2-C-methyl-D-erythritol + Diphosphate (R05633, EC 2.7.7.60). Catalysed by 2-C-methyl-D-erythritol 4-phosphate cytidylyltransferase: 108809336.
4. 4-(Cytidine 5'-diphospho)-2-C-methyl-D-erythritol <=> 2-Phospho-4-(cytidine 5'-diphospho)-2-C-methyl-D-erythritol. 4-(Cytidine 5'-diphospho)-2-C-methyl-D-erythritol + ATP <=> 2-Phospho-4-(cytidine 5'-diphospho)-2-C-methyl-D-erythritol + ADP (R05634, EC 2.7.1.148). Catalysed by 4-diphosphocytidyl-2-C-methyl-D-erythritol kinase: 108806778.
5. 2-Phospho-4-(cytidine 5'-diphospho)-2-C-methyl-D-erythritol <=> 2-C-Methyl-D-erythritol 2,4-cyclodiphosphate. 2-Phospho-4-(cytidine 5'-diphospho)-2-C-methyl-D-erythritol <=> 2-C-Methyl-D-erythritol 2,4-cyclodiphosphate + CMP (R05637, EC 4.6.1.12). Catalysed by 2-C-methyl-D-erythritol 2,4-cyclodiphosphate synthase: 108825483, 108825877, 130499727.
6. 2-C-Methyl-D-erythritol 2,4-cyclodiphosphate <=> 1-Hydroxy-2-methyl-2-butenyl 4-diphosphate. 2-C-Methyl-D-erythritol 2,4-cyclodiphosphate + 2 Reduced ferredoxin <=> 1-Hydroxy-2-methyl-2-butenyl 4-diphosphate + H2O + 2 Oxidized ferredoxin (R08689, EC 1.17.7.1). Catalysed by (E)-4-hydroxy-3-methylbut-2-enyl-diphosphate synthase: 108818135. Alternatively: 1-Hydroxy-2-methyl-2-butenyl 4-diphosphate + H2O + Oxidized flavodoxin <=> 2-C-Methyl-D-erythritol 2,4-cyclodiphosphate + Reduced flavodoxin (R10859, EC 1.17.7.3). Catalysed by (E)-4-hydroxy-3-methylbut-2-enyl-diphosphate synthase: 108818135.
7. 1-Hydroxy-2-methyl-2-butenyl 4-diphosphate <=> Isopentenyl diphosphate. 1-Hydroxy-2-methyl-2-butenyl 4-diphosphate + 2 Reduced ferredoxin + 2 H+ <=> Isopentenyl diphosphate + 2 Oxidized ferredoxin + H2O (R05884, EC 1.17.7.4). Catalysed by 4-hydroxy-3-methylbut-2-en-1-yl diphosphate reductase: 108822858, 108841777.
8. Isopentenyl diphosphate <=> Dimethylallyl diphosphate (R01123, EC 5.3.3.2). Catalysed by isopentenyl-diphosphate Delta-isomerase: 108811342, 108844076, 108856977, 108861876.

Lysine biosynthesis, DAP aminotransferase pathway, aspartate => lysine (module M00527, complete in this genome):
1. L-Aspartate <=> 4-Phospho-L-aspartate. ATP + L-Aspartate <=> ADP + 4-Phospho-L-aspartate (R00480, EC 2.7.2.4). Catalysed by aspartate kinase: 108817220, 108820439, 108842679, 108843885; bifunctional aspartokinase / homoserine dehydrogenase 1: 108842343, 108862670.
2. 4-Phospho-L-aspartate <=> L-Aspartate 4-semialdehyde. L-Aspartate 4-semialdehyde + Orthophosphate + NADP+ <=> 4-Phospho-L-aspartate + NADPH + H+ (R02291, EC 1.2.1.11). Catalysed by aspartate-semialdehyde dehydrogenase: 108821414, 108822524, 108851442, 130504032.
3. L-Aspartate 4-semialdehyde <=> (2S,4S)-4-Hydroxy-2,3,4,5-tetrahydrodipicolinate. L-Aspartate 4-semialdehyde + Pyruvate <=> (2S,4S)-4-Hydroxy-2,3,4,5-tetrahydrodipicolinate + H2O (R10147, EC 4.3.3.7). Catalysed by 4-hydroxy-tetrahydrodipicolinate synthase: 108812496, 108851271, 108853974, 108855482.
4. (2S,4S)-4-Hydroxy-2,3,4,5-tetrahydrodipicolinate <=> 2,3,4,5-Tetrahydrodipicolinate. 2,3,4,5-Tetrahydrodipicolinate + NAD+ + H2O <=> (2S,4S)-4-Hydroxy-2,3,4,5-tetrahydrodipicolinate + NADH + H+ (R04198, EC 1.17.1.8). Catalysed by 4-hydroxy-tetrahydrodipicolinate reductase: 108844633, 108849857, 130509001. Alternatively: 2,3,4,5-Tetrahydrodipicolinate + NADP+ + H2O <=> (2S,4S)-4-Hydroxy-2,3,4,5-tetrahydrodipicolinate + NADPH + H+ (R04199, EC 1.17.1.8). Catalysed by 4-hydroxy-tetrahydrodipicolinate reductase: 108844633, 108849857, 130509001.
5. 2,3,4,5-Tetrahydrodipicolinate <=> LL-2,6-Diaminoheptanedioate. LL-2,6-Diaminoheptanedioate + 2-Oxoglutarate <=> 2,3,4,5-Tetrahydrodipicolinate + L-Glutamate + H2O (R07613, EC 2.6.1.83). Catalysed by LL-diaminopimelate aminotransferase: 108822419, 108842393, 108860213, 130501178.
6. LL-2,6-Diaminoheptanedioate <=> meso-2,6-Diaminoheptanedioate (R02735, EC 5.1.1.7). Catalysed by diaminopimelate epimerase: 108806401, 108814937, 108839494, 108862561.
7. meso-2,6-Diaminoheptanedioate <=> L-Lysine. meso-2,6-Diaminoheptanedioate <=> L-Lysine + CO2 (R00451, EC 4.1.1.20). Catalysed by diaminopimelate decarboxylase: 108818306, 108843995.

Ascorbate biosynthesis, plants, fructose-6P => ascorbate (module M00114, complete in this genome):
1. D-Fructose 6-phosphate <=> D-Mannose 6-phosphate. D-Mannose 6-phosphate <=> D-Fructose 6-phosphate (R00772, EC 5.3.1.8). Catalysed by mannose-6-phosphate isomerase: 108813024, 108813370, 108836645, 108863363, 130495136.
2. D-Mannose 6-phosphate <=> D-Mannose 1-phosphate (R01818, EC 5.4.2.8). Catalysed by phosphomannomutase: 108812264, 108835752, 108846992, 108851937, 130503976, 130509450.
3. D-Mannose 1-phosphate <=> GDP-mannose. GTP + D-Mannose 1-phosphate <=> Diphosphate + GDP-mannose (R00885, EC 2.7.7.13). Catalysed by mannose-1-phosphate guanylyltransferase: 108817254, 108817255, 108818173, 108827461, 108847863, 108851547, 108851644, 108855869, 130505656, 130509064.
4. GDP-mannose <=> GDP-L-galactose (R00889, EC 5.1.3.18). Catalysed by GDP-D-mannose 3', 5'-epimerase: 108809026, 108836738, 108855455.
5. GDP-L-galactose <=> beta-L-Galactose 1-phosphate. GDP-L-galactose + D-Mannose 1-phosphate <=> beta-L-Galactose 1-phosphate + GDP-mannose (R07678, EC 2.7.7.69). Catalysed by GDP-L-galactose phosphorylase: 108842402, 108853717, 130501706, 130504569.
6. beta-L-Galactose 1-phosphate <=> L-Galactose. beta-L-Galactose 1-phosphate + H2O <=> L-Galactose + Orthophosphate (R07674, EC 3.1.3.93). Catalysed by inositol-phosphate phosphatase / L-galactose 1-phosphate phosphatase: 108835903, 108860365, 108863576; inositol-phosphate phosphatase / L-galactose 1-phosphate phosphatase / histidinol-phosphatase: 108834826, 130498826.
7. L-Galactose <=> L-Galactono-1,4-lactone. L-Galactose + NAD+ <=> L-Galactono-1,4-lactone + NADH + H+ (R07675, EC 1.1.1.316). Catalysed by L-galactose dehydrogenase: 108822420, 108830302, 108854615, 130508360.
8. L-Galactono-1,4-lactone <=> Ascorbate. L-Galactono-1,4-lactone + 2 Ferricytochrome c <=> Ascorbate + 2 Ferrocytochrome c + 2 H+ (R00640, EC 1.3.2.3). Catalysed by L-galactono-1,4-lactone dehydrogenase: 108812165.

Gibberellin A12 biosynthesis, plants, GAPP => GA12 (module M00927, complete in this genome):
1. Geranylgeranyl diphosphate <=> ent-Copalyl diphosphate (R02068, EC 5.5.1.13). Catalysed by ent-copalyl diphosphate synthase: 108826010, 130501278.
2. ent-Copalyl diphosphate <=> ent-Kaurene. ent-Copalyl diphosphate <=> ent-Kaurene + Diphosphate (R05092, EC 4.2.3.19). Catalysed by ent-kaurene synthase: 108826853.
3. ent-Kaurene <=> Kaur-16-en-18-ol. ent-Kaurene + [Reduced NADPH---hemoprotein reductase] + Oxygen <=> Kaur-16-en-18-ol + [Oxidized NADPH---hemoprotein reductase] + H2O (R06291, EC 1.14.14.86). Catalysed by ent-kaurene oxidase: 108853944.
4. Kaur-16-en-18-ol <=> Kaur-16-en-18-al. Kaur-16-en-18-ol + [Reduced NADPH---hemoprotein reductase] + Oxygen <=> Kaur-16-en-18-al + [Oxidized NADPH---hemoprotein reductase] + 2 H2O (R06292, EC 1.14.14.86). Catalysed by ent-kaurene oxidase: 108853944.
5. Kaur-16-en-18-al <=> Kaur-16-en-18-oic acid. Kaur-16-en-18-al + [Reduced NADPH---hemoprotein reductase] + Oxygen <=> Kaur-16-en-18-oic acid + [Oxidized NADPH---hemoprotein reductase] + H2O (R06293, EC 1.14.14.86). Catalysed by ent-kaurene oxidase: 108853944.
6. Kaur-16-en-18-oic acid <=> ent-7alpha-Hydroxykaur-16-en-19-oic acid. Kaur-16-en-18-oic acid + [Reduced NADPH---hemoprotein reductase] + Oxygen <=> ent-7alpha-Hydroxykaur-16-en-19-oic acid + [Oxidized NADPH---hemoprotein reductase] + H2O (R06294, EC 1.14.14.107). Catalysed by ent-kaurenoic acid monooxygenase: 108807314, 108842714.
7. ent-7alpha-Hydroxykaur-16-en-19-oic acid <=> Gibberellin A12 aldehyde. ent-7alpha-Hydroxykaur-16-en-19-oic acid + [Reduced NADPH---hemoprotein reductase] + Oxygen <=> Gibberellin A12 aldehyde + [Oxidized NADPH---hemoprotein reductase] + 2 H2O (R06295, EC 1.14.14.107). Catalysed by ent-kaurenoic acid monooxygenase: 108807314, 108842714.
8. Gibberellin A12 aldehyde <=> Gibberellin A12. Gibberellin A12 aldehyde + [Reduced NADPH---hemoprotein reductase] + Oxygen <=> Gibberellin A12 + [Oxidized NADPH---hemoprotein reductase] + H2O (R06297, EC 1.14.14.107). Catalysed by ent-kaurenoic acid monooxygenase: 108807314, 108842714.

Gibberellin A4/A1 biosynthesis, plants, GA12/GA53 => GA4/GA1 (module M00928, complete in this genome):
1. Gibberellin A12 <=> Gibberellin A15 open lactone. Gibberellin A12 + 2-Oxoglutarate + Oxygen <=> Gibberellin A15 open lactone + Succinate + CO2 (R06322, EC 1.14.11.12). Catalysed by gibberellin-44 dioxygenase: 108807780, 108814649, 108826096, 108827014, 108840696, 108840776, 108841768, 108846460, 108852380, 108859491, 130494804.
2. Gibberellin A15 open lactone <=> Gibberellin A24. Gibberellin A15 open lactone + 2-Oxoglutarate + Oxygen <=> Gibberellin A24 + Succinate + CO2 + H2O (R06323, EC 1.14.11.12). Catalysed by gibberellin-44 dioxygenase: 108807780, 108814649, 108826096, 108827014, 108840696, 108840776, 108841768, 108846460, 108852380, 108859491, 130494804.
3. Gibberellin A24 <=> Gibberellin A9. Gibberellin A24 <=> Gibberellin A9 + CO2 (R06326, EC 1.14.11.12). Catalysed by gibberellin-44 dioxygenase: 108807780, 108814649, 108826096, 108827014, 108840696, 108840776, 108841768, 108846460, 108852380, 108859491, 130494804.
4. Gibberellin A9 <=> Gibberellin A4. Gibberellin A9 + 2-Oxoglutarate + Oxygen <=> Gibberellin A4 + Succinate + CO2 (R06336, EC 1.14.11.15). Catalysed by gibberellin 3beta-dioxygenase: 108810928, 108821777, 108839973, 108841341, 108847061, 108850399.
5. New starting compound: Gibberellin A53 <=> Gibberellin A44 diacid. Gibberellin A53 + 2-Oxoglutarate + Oxygen <=> Gibberellin A44 diacid + Succinate + CO2 (R05097, EC 1.14.11.12). Catalysed by gibberellin-44 dioxygenase: 108807780, 108814649, 108826096, 108827014, 108840696, 108840776, 108841768, 108846460, 108852380, 108859491, 130494804.
6. Gibberellin A44 diacid <=> Gibberellin A19. Gibberellin A44 diacid + 2-Oxoglutarate + Oxygen <=> Gibberellin A19 + Succinate + CO2 + H2O (R03806, EC 1.14.11.12). Catalysed by gibberellin-44 dioxygenase: 108807780, 108814649, 108826096, 108827014, 108840696, 108840776, 108841768, 108846460, 108852380, 108859491, 130494804.
7. Gibberellin A19 <=> Gibberellin A20. Gibberellin A19 + 2 2-Oxoglutarate + 2 Oxygen <=> Gibberellin A20 + 3 CO2 + 2 Succinate + H2O (R03807, EC 1.14.11.12). Catalysed by gibberellin-44 dioxygenase: 108807780, 108814649, 108826096, 108827014, 108840696, 108840776, 108841768, 108846460, 108852380, 108859491, 130494804.
8. Gibberellin A20 <=> Gibberellin A1. Gibberellin A20 + 2-Oxoglutarate + Oxygen <=> Gibberellin A1 + Succinate + CO2 (R03009, EC 1.14.11.15). Catalysed by gibberellin 3beta-dioxygenase: 108810928, 108821777, 108839973, 108841341, 108847061, 108850399.

Shikimate pathway, phosphoenolpyruvate + erythrose-4P => chorismate (module M00022, complete in this genome):
1. Phosphoenolpyruvate + D-Erythrose 4-phosphate <=> 2-Dehydro-3-deoxy-D-arabino-heptonate 7-phosphate. Phosphoenolpyruvate + D-Erythrose 4-phosphate + H2O <=> 2-Dehydro-3-deoxy-D-arabino-heptonate 7-phosphate + Orthophosphate (R01826, EC 2.5.1.54). Catalysed by 3-deoxy-7-phosphoheptulonate synthase: 108809203, 108819094, 108819096, 108824142, 108837331, 108837527, 108839746, 130506179, 130508230, 130508354, 130508356.
2. 2-Dehydro-3-deoxy-D-arabino-heptonate 7-phosphate <=> 3-Dehydroquinate. 2-Dehydro-3-deoxy-D-arabino-heptonate 7-phosphate <=> 3-Dehydroquinate + Orthophosphate (R03083, EC 4.2.3.4). Catalysed by 3-dehydroquinate synthase: 108828624.
3. 3-Dehydroquinate <=> 3-Dehydroshikimate. 3-Dehydroquinate <=> 3-Dehydroshikimate + H2O (R03084, EC 4.2.1.10). Catalysed by 3-dehydroquinate dehydratase / shikimate dehydrogenase: 108812933, 108862497.
4. 3-Dehydroshikimate <=> Shikimate. Shikimate + NADP+ <=> 3-Dehydroshikimate + NADPH + H+ (R02413, EC 1.1.1.25). Catalysed by 3-dehydroquinate dehydratase / shikimate dehydrogenase: 108812933, 108862497.
5. Shikimate <=> Shikimate 3-phosphate. ATP + Shikimate <=> ADP + Shikimate 3-phosphate (R02412, EC 2.7.1.71). Catalysed by shikimate kinase: 108837670, 108842565.
6. Shikimate 3-phosphate <=> 5-O-(1-Carboxyvinyl)-3-phosphoshikimate. Phosphoenolpyruvate + Shikimate 3-phosphate <=> Orthophosphate + 5-O-(1-Carboxyvinyl)-3-phosphoshikimate (R03460, EC 2.5.1.19). Catalysed by 3-phosphoshikimate 1-carboxyvinyltransferase: 108854750.
7. 5-O-(1-Carboxyvinyl)-3-phosphoshikimate <=> Chorismate. 5-O-(1-Carboxyvinyl)-3-phosphoshikimate <=> Chorismate + Orthophosphate (R01714, EC 4.2.3.5). Catalysed by chorismate synthase: 108819027, 108861545, 130505143.

C5 isoprenoid biosynthesis, mevalonate pathway (module M00095, complete in this genome):
1. Acetyl-CoA <=> Acetoacetyl-CoA. 2 Acetyl-CoA <=> CoA + Acetoacetyl-CoA (R00238, EC 2.3.1.16, 2.3.1.9). Catalysed by acetyl-CoA C-acetyltransferase: 108823522, 108828420, 108855381; acetyl-CoA acyltransferase 1: 108812689, 108832790, 108844080, 108855575, 130503234.
2. Acetoacetyl-CoA + Acetyl-CoA <=> (S)-3-Hydroxy-3-methylglutaryl-CoA. (S)-3-Hydroxy-3-methylglutaryl-CoA + CoA <=> Acetyl-CoA + H2O + Acetoacetyl-CoA (R01978, EC 2.3.3.10). Catalysed by hydroxymethylglutaryl-CoA synthase: 108823362, 108829615.
3. (S)-3-Hydroxy-3-methylglutaryl-CoA <=> (R)-Mevalonate. (R)-Mevalonate + CoA + 2 NADP+ <=> (S)-3-Hydroxy-3-methylglutaryl-CoA + 2 NADPH + 2 H+ (R02082, EC 1.1.1.34). Catalysed by hydroxymethylglutaryl-CoA reductase (NADPH): 108806082, 108815848, 108817716, 108823330.
4. (R)-Mevalonate <=> (R)-5-Phosphomevalonate. ATP + (R)-Mevalonate <=> ADP + (R)-5-Phosphomevalonate (R02245, EC 2.7.1.36). Catalysed by mevalonate kinase: 108813659, 108828398.
5. (R)-5-Phosphomevalonate <=> (R)-5-Diphosphomevalonate. ATP + (R)-5-Phosphomevalonate <=> ADP + (R)-5-Diphosphomevalonate (R03245, EC 2.7.4.2). Catalysed by phosphomevalonate kinase: 108818642, 130499183.
6. (R)-5-Diphosphomevalonate <=> Isopentenyl diphosphate. ATP + (R)-5-Diphosphomevalonate <=> ADP + Orthophosphate + Isopentenyl diphosphate + CO2 (R01121, EC 4.1.1.33). Catalysed by diphosphomevalonate decarboxylase: 108848804, 108855303, 108856214.
7. Isopentenyl diphosphate <=> Dimethylallyl diphosphate. Reaction R01123 (108811342, 108844076, 108856977, 108861876), as in step 8 of module M00096.

Tryptophan biosynthesis, chorismate => tryptophan (module M00023, complete in this genome):
1. Chorismate <=> Anthranilate. Chorismate + Ammonia <=> Anthranilate + Pyruvate + H2O (R00985, EC 4.1.3.27). Catalysed by anthranilate synthase component I: 108814203, 108844131, 108845147; anthranilate synthase component II: 108823052, 108838740. Alternatively: Chorismate + L-Glutamine <=> Anthranilate + Pyruvate + L-Glutamate (R00986, EC 4.1.3.27). Catalysed by anthranilate synthase component I: 108814203, 108844131, 108845147; anthranilate synthase component II: 108823052, 108838740.
2. Anthranilate <=> N-(5-Phospho-D-ribosyl)anthranilate. N-(5-Phospho-D-ribosyl)anthranilate + Diphosphate <=> Anthranilate + 5-Phospho-alpha-D-ribose 1-diphosphate (R01073, EC 2.4.2.18). Catalysed by anthranilate phosphoribosyltransferase: 108818451, 108839718.
3. N-(5-Phospho-D-ribosyl)anthranilate <=> 1-(2-Carboxyphenylamino)-1-deoxy-D-ribulose 5-phosphate (R03509, EC 5.3.1.24). Catalysed by phosphoribosylanthranilate isomerase: 108843140.
4. 1-(2-Carboxyphenylamino)-1-deoxy-D-ribulose 5-phosphate <=> Indoleglycerol phosphate. 1-(2-Carboxyphenylamino)-1-deoxy-D-ribulose 5-phosphate <=> Indoleglycerol phosphate + CO2 + H2O (R03508, EC 4.1.1.48). Catalysed by indole-3-glycerol phosphate synthase: 108837222, 108855382, 108862227, 130512355.
5. Indoleglycerol phosphate <=> L-Tryptophan. L-Serine + Indoleglycerol phosphate <=> L-Tryptophan + D-Glyceraldehyde 3-phosphate + H2O (R02722, EC 4.2.1.20). Catalysed by tryptophan synthase alpha chain: 108823429, 108862362; tryptophan synthase beta chain: 108821080, 108823654, 108849526, 108849705; tryptophan synthase beta chain: 108848641.

Glyoxylate cycle (module M00012, complete in this genome):
1. Acetyl-CoA + Oxaloacetate <=> Citrate. Citrate + CoA <=> Acetyl-CoA + H2O + Oxaloacetate (R00351, EC 2.3.3.1). Catalysed by citrate synthase: 108829978, 108832326, 108834711, 108847754, 108848439, 108851251, 108851253, 108856156, 108858635, 130494953.
2. Citrate <=> cis-Aconitate. Citrate <=> cis-Aconitate + H2O (R01325, EC 4.2.1.3). Catalysed by aconitate hydratase: 108820637, 108822765, 108835186, 108849991, 108862400, 108862421, 130505952, 130508283.
3. cis-Aconitate <=> Isocitrate. Isocitrate <=> cis-Aconitate + H2O (R01900, EC 4.2.1.3). Catalysed by aconitate hydratase: 108820637, 108822765, 108835186, 108849991, 108862400, 108862421, 130505952, 130508283.
4. Isocitrate <=> Glyoxylate. Isocitrate <=> Succinate + Glyoxylate (R00479, EC 4.1.3.1). Catalysed by isocitrate/methylisocitrate lyase: 108829373, 108860098, 130496782.
5. Acetyl-CoA + Glyoxylate <=> (S)-Malate. (S)-Malate + CoA <=> Acetyl-CoA + H2O + Glyoxylate (R00472, EC 2.3.3.9). Catalysed by malate synthase: 108840348.
6. (S)-Malate <=> Oxaloacetate. (S)-Malate + NAD+ <=> Oxaloacetate + NADH + H+ (R00342, EC 1.1.1.37). Catalysed by malate dehydrogenase: 108819428, 108828185, 108828327, 108832452, 108858754, 108858764, 130505786; malate dehydrogenase: 108813294, 108818532, 108822930, 108833761, 108842356, 108855905, 108859076.

Threonine biosynthesis, aspartate => homoserine => threonine (module M00018, complete in this genome):
1. L-Aspartate <=> 4-Phospho-L-aspartate. Reaction R00480 (108817220, 108820439, 108842679, 108843885, 108842343, 108862670), as in step 1 of module M00527.
2. 4-Phospho-L-aspartate <=> L-Aspartate 4-semialdehyde. Reaction R02291 (108821414, 108822524, 108851442, 130504032), as in step 2 of module M00527.
3. L-Aspartate 4-semialdehyde <=> L-Homoserine. L-Homoserine + NAD+ <=> L-Aspartate 4-semialdehyde + NADH + H+ (R01773, EC 1.1.1.3). Catalysed by homoserine dehydrogenase: 108814407; bifunctional aspartokinase / homoserine dehydrogenase 1: 108842343, 108862670. Alternatively: L-Homoserine + NADP+ <=> L-Aspartate 4-semialdehyde + NADPH + H+ (R01775, EC 1.1.1.3). Catalysed by homoserine dehydrogenase: 108814407; bifunctional aspartokinase / homoserine dehydrogenase 1: 108842343, 108862670.
4. L-Homoserine <=> O-Phospho-L-homoserine. ATP + L-Homoserine <=> ADP + O-Phospho-L-homoserine (R01771, EC 2.7.1.39). Catalysed by homoserine kinase: 108828453, 108863361.
5. O-Phospho-L-homoserine <=> L-Threonine. O-Phospho-L-homoserine + H2O <=> L-Threonine + Orthophosphate (R01466, EC 4.2.3.1). Catalysed by threonine synthase: 108820002, 108822547, 108824319, 108842320, 130506619.

Flavanone biosynthesis, phenylalanine => naringenin (module M00137, complete in this genome):
1. L-Phenylalanine <=> trans-Cinnamate. Reaction R00697 (108812387, 108854852, 108855076, 108857697, 108862526), as in step 1 of module M00039.
2. trans-Cinnamate <=> 4-Coumarate. Reaction R02253 (108812700, 108847879, 108848885, 108849675), as in step 2 of module M00039.
3. 4-Coumarate <=> p-Coumaroyl-CoA. Reaction R01616 (108805208, 108813800, 108817856, 108818568, 108825885, 108825946, 108828363, 108862381, 108862454, 108862456, 130494832, 130496933, 130499449), as in step 4 of module M00039.
4. p-Coumaroyl-CoA <=> Naringenin chalcone. p-Coumaroyl-CoA + 3 Malonyl-CoA <=> Naringenin chalcone + 4 CoA + 3 CO2 (R01613, EC 2.3.1.74). Catalysed by chalcone synthase: 108818381, 108833356, 108843267, 108847407.
5. Naringenin chalcone <=> Naringenin. Naringenin <=> Naringenin chalcone (R02446, EC 5.5.1.6). Catalysed by chalcone isomerase: 108814137, 108830048, 108862091.

Abscisic acid biosynthesis, plants, 9'-cis-neoxanthin/9-cis-violaxanthin => abscisic acid (module M00372, complete in this genome):
1. 9'-cis-Neoxanthin <=> Xanthoxin. 9'-cis-Neoxanthin + Oxygen <=> Xanthoxin + C25-Allenic-apo-aldehyde (R06952, EC 1.13.11.51). Catalysed by 9-cis-epoxycarotenoid dioxygenase: 108812568, 108818727, 108827163, 108832505, 108833968, 108833987, 108835472, 108852895, 108856254, 108860168, 108863091, 130495887, 130500712, 130510671.
2. New starting compound: 9-cis-Violaxanthin <=> Xanthoxin. 9-cis-Violaxanthin + Oxygen <=> Xanthoxin + C25-Epoxy-apo-aldehyde (R06953, EC 1.13.11.51). Catalysed by 9-cis-epoxycarotenoid dioxygenase: 108812568, 108818727, 108827163, 108832505, 108833968, 108833987, 108835472, 108852895, 108856254, 108860168, 108863091, 130495887, 130500712, 130510671.
3. Xanthoxin <=> Abscisic aldehyde. Xanthoxin + NAD+ <=> Abscisic aldehyde + NADH + H+ (R06954, EC 1.1.1.288). Catalysed by xanthoxin dehydrogenase: 108860834.
4. Abscisic aldehyde <=> Abscisate. Abscisic aldehyde + H2O + Oxygen <=> Abscisate + Hydrogen peroxide (R06957, EC 1.2.3.14). Catalysed by abscisic-aldehyde oxidase: 108854429.

Leucine biosynthesis, 2-oxoisovalerate => 2-oxoisocaproate (module M00432, complete in this genome):
1. 3-Methyl-2-oxobutanoic acid + Acetyl-CoA <=> alpha-Isopropylmalate. alpha-Isopropylmalate + CoA <=> Acetyl-CoA + 3-Methyl-2-oxobutanoic acid + H2O (R01213, EC 2.3.3.13). Catalysed by 2-isopropylmalate synthase: 108812982, 108813435.
2. alpha-Isopropylmalate <=> (2R,3S)-3-Isopropylmalate. alpha-Isopropylmalate <=> 2-Isopropylmaleate + H2O (R03968, EC 4.2.1.33). Catalysed by 3-isopropylmalate/(R)-2-methylmalate dehydratase large subunit: 108822883; 3-isopropylmalate/(R)-2-methylmalate dehydratase small subunit: 108806226, 108843968; 3-isopropylmalate/methylthioalkylmalate dehydratase small subunit: 108806403. Then: (2R,3S)-3-Isopropylmalate <=> 2-Isopropylmaleate + H2O (R04001, EC 4.2.1.33). Catalysed by 3-isopropylmalate/(R)-2-methylmalate dehydratase large subunit: 108822883; 3-isopropylmalate/(R)-2-methylmalate dehydratase small subunit: 108806226, 108843968; 3-isopropylmalate/methylthioalkylmalate dehydratase small subunit: 108806403.
3. (2R,3S)-3-Isopropylmalate => 4-Methyl-2-oxopentanoate. (2R,3S)-3-Isopropylmalate + NAD+ <=> (2S)-2-Isopropyl-3-oxosuccinate + NADH + H+ (R04426, EC 1.1.1.85). Catalysed by 3-isopropylmalate dehydrogenase: 108827809, 108839831, 108841948, 108842260. Then: 4-Methyl-2-oxopentanoate + CO2 <=> (2S)-2-Isopropyl-3-oxosuccinate (R01652). Non-enzymatic.

Lutein biosynthesis, plants, lycopene => lutein (module M01040, complete in this genome):
1. Lycopene <=> delta-Carotene (R06963, EC 5.5.1.18). Catalysed by lycopene epsilon-cyclase: 108828178, 108844261, 130505650, 130509272.
2. delta-Carotene <=> alpha-Carotene (R06962, EC 5.5.1.19). Catalysed by lycopene beta-cyclase: 108862408.
3. alpha-Carotene <=> Zeinoxanthin. alpha-Carotene + 2 Reduced ferredoxin + H+ + Oxygen <=> Zeinoxanthin + 2 Oxidized ferredoxin + H2O (R07530, EC 1.14.15.24, 1.14.-.-). Catalysed by beta-carotene 3-hydroxylase: 108833660, 108849035, 108849036; beta-ring hydroxylase: 108822653, 130498924.
4. Zeinoxanthin <=> Lutein. Zeinoxanthin + [Reduced NADPH---hemoprotein reductase] + Oxygen <=> Lutein + [Oxidized NADPH---hemoprotein reductase] + H2O (R07531, EC 1.14.14.158). Catalysed by carotenoid epsilon hydroxylase: 108814454.

Xanthophyll cycle (module M01046, complete in this genome):
1. Violaxanthin <=> Antheraxanthin. Violaxanthin + Ascorbate <=> Antheraxanthin + Dehydroascorbate + H2O (R07178, EC 1.23.5.1). Catalysed by violaxanthin de-epoxidase: 108843141, 130509238.
2. Antheraxanthin <=> Zeaxanthin. Antheraxanthin + Ascorbate <=> Zeaxanthin + Dehydroascorbate + H2O (R07179, EC 1.23.5.1). Catalysed by violaxanthin de-epoxidase: 108843141, 130509238.
3. Zeaxanthin <=> Antheraxanthin. Zeaxanthin + 2 Reduced ferredoxin + 2 H+ + Oxygen <=> Antheraxanthin + 2 Oxidized ferredoxin + H2O (R06946, EC 1.14.15.21). Catalysed by zeaxanthin epoxidase: 108813450, 108828240.
4. Antheraxanthin <=> Violaxanthin. Antheraxanthin + 2 Reduced ferredoxin + 2 H+ + Oxygen <=> Violaxanthin + 2 Oxidized ferredoxin + H2O (R06947, EC 1.14.15.21). Catalysed by zeaxanthin epoxidase: 108813450, 108828240.

Zeaxanthin biosynthesis, lycopene => beta-carotene => zeaxanthin (module M01045, complete in this genome):
1. Lycopene <=> gamma-Carotene (R05341, EC 5.5.1.19). Catalysed by lycopene beta-cyclase: 108862408.
2. gamma-Carotene <=> beta-Carotene (R03824, EC 5.5.1.19). Catalysed by lycopene beta-cyclase: 108862408.
3. beta-Carotene <=> beta-Cryptoxanthin. beta-Carotene + 2 Reduced ferredoxin + H+ + Oxygen <=> beta-Cryptoxanthin + 2 Oxidized ferredoxin + H2O (R07558, EC 1.14.15.24, 1.14.-.-). Catalysed by beta-carotene 3-hydroxylase: 108833660, 108849035, 108849036; beta-ring hydroxylase: 108822653, 130498924.
4. beta-Cryptoxanthin <=> Zeaxanthin. beta-Cryptoxanthin + 2 Reduced ferredoxin + H+ + Oxygen <=> Zeaxanthin + 2 Oxidized ferredoxin + H2O (R07559, EC 1.14.15.24, 1.14.-.-). Catalysed by beta-carotene 3-hydroxylase: 108833660, 108849035, 108849036; beta-ring hydroxylase: 108822653, 130498924.

Ethylene biosynthesis, methionine => ethylene (module M00368, complete in this genome):
1. L-Methionine <=> S-Adenosyl-L-methionine. Orthophosphate + Diphosphate + S-Adenosyl-L-methionine <=> ATP + L-Methionine + H2O (R00177, EC 2.5.1.6). Catalysed by S-adenosylmethionine synthetase: 108808970, 108811687, 108811774, 108827991, 108845760, 108847942, 108855363, 108862000, 130501059, 130502303, 130502460, 130506786, 130507325, 130507345.
2. S-Adenosyl-L-methionine <=> 1-Aminocyclopropane-1-carboxylate. S-Adenosyl-L-methionine <=> 1-Aminocyclopropane-1-carboxylate + 5'-Methylthioadenosine (R00179, EC 4.4.1.14). Catalysed by 1-aminocyclopropane-1-carboxylate synthase: 108810287, 108827978, 108834828, 108840732, 108841986, 108844731, 108852117, 108852226, 108852663, 108861750, 130498480, 130503545, 130506075, 130507193, 130507600; 1-aminocyclopropane-1-carboxylate synthase 1/2/6: 108828192, 108830480, 108861871, 108862661.
3. 1-Aminocyclopropane-1-carboxylate <=> Ethylene. 1-Aminocyclopropane-1-carboxylate + Ascorbate + Oxygen <=> Ethylene + Cyanide ion + Dehydroascorbate + CO2 + 2 H2O (R07214, EC 1.14.17.4). Catalysed by aminocyclopropanecarboxylate oxidase: 108809037, 108810298, 108820869, 108828443, 108829559, 108834808, 108836259, 108850553.

C10-C20 isoprenoid biosynthesis, bacteria (module M00364, complete in this genome):
1. Dimethylallyl diphosphate + Isopentenyl diphosphate <=> Geranyl diphosphate. Dimethylallyl diphosphate + Isopentenyl diphosphate <=> Diphosphate + Geranyl diphosphate (R01658, EC 2.5.1.1). Catalysed by farnesyl diphosphate synthase: 108806068, 108806780; geranylgeranyl diphosphate synthase, type II: 108805965, 108807438, 108807721, 108809967, 108820644, 108821399, 108826251, 108839144, 108842107, 108858872, 108858873, 108859850, 108862946, 130498492; geranyl diphosphate synthase: 108808745, 108834157, 108847605.
2. Geranyl diphosphate + Isopentenyl diphosphate <=> trans,trans-Farnesyl diphosphate. Geranyl diphosphate + Isopentenyl diphosphate <=> Diphosphate + trans,trans-Farnesyl diphosphate (R02003, EC 2.5.1.10). Catalysed by farnesyl diphosphate synthase: 108806068, 108806780; geranylgeranyl diphosphate synthase, type II: 108805965, 108807438, 108807721, 108809967, 108820644, 108821399, 108826251, 108839144, 108842107, 108858872, 108858873, 108859850, 108862946, 130498492.
3. trans,trans-Farnesyl diphosphate + Isopentenyl diphosphate <=> Geranylgeranyl diphosphate. trans,trans-Farnesyl diphosphate + Isopentenyl diphosphate <=> Diphosphate + Geranylgeranyl diphosphate (R02061, EC 2.5.1.29). Catalysed by geranylgeranyl diphosphate synthase, type II: 108805965, 108807438, 108807721, 108809967, 108820644, 108821399, 108826251, 108839144, 108842107, 108858872, 108858873, 108859850, 108862946, 130498492.

Glucosinolate biosynthesis, tryptophan => glucobrassicin (module M00370, complete in this genome):
1. L-Tryptophan <=> Indole-3-acetaldehyde oxime. L-Tryptophan + 2 [Reduced NADPH---hemoprotein reductase] + 2 Oxygen <=> Indole-3-acetaldehyde oxime + 2 [Oxidized NADPH---hemoprotein reductase] + CO2 + 3 H2O (R08160, EC 1.14.14.156). Catalysed by tryptophan N-monooxygenase: 108818790, 108819835, 108830725, 108855674, 130507033, 130507293, 130507697, 130511890; tryptophan N-monooxygenase: 108854183.
2. Indole-3-acetaldehyde oxime => S-[(E)-N-Hydroxy(indol-3-yl)acetimidoyl]-L-glutathione. Reaction R11734. No gene is listed for this step.
3. S-[(E)-N-Hydroxy(indol-3-yl)acetimidoyl]-L-glutathione => (E)-1-(L-Cysteinylglycine-S-yl)-N-hydroxy-2-(1H-indol-3-yl)ethane-1-imine. S-[(E)-N-Hydroxy(indol-3-yl)acetimidoyl]-L-glutathione + H2O <=> (E)-1-(L-Cysteinylglycine-S-yl)-N-hydroxy-2-(1H-indol-3-yl)ethane-1-imine + L-Glutamate (R11793, EC 3.4.19.16). Catalysed by glucosinolate gamma-glutamyl hydrolase: 108809618, 108813611, 108816757, 108831369, 108833915, 108833916, 108851551, 130501945, 130504970, 130505449, 130505658, 130508167.
4. (E)-1-(L-Cysteinylglycine-S-yl)-N-hydroxy-2-(1H-indol-3-yl)ethane-1-imine => Indolylmethylthiohydroximate. Reaction R13766. No gene is listed for this step.
5. Indolylmethylthiohydroximate <=> Indolylmethyl-desulfoglucosinolate. Indolylmethylthiohydroximate + UDP-glucose <=> Indolylmethyl-desulfoglucosinolate + UDP (R08164, EC 2.4.1.195). Catalysed by N-hydroxythioamide S-beta-glucosyltransferase: 108814109.
6. Indolylmethyl-desulfoglucosinolate <=> Glucobrassicin. Indolylmethyl-desulfoglucosinolate + 3'-Phosphoadenylyl sulfate <=> Glucobrassicin + Adenosine 3',5'-bisphosphate (R08167, EC 2.8.2.24). Catalysed by aromatic desulfoglucosinolate sulfotransferase: 108814527, 108820205.

Tyrosine biosynthesis, chorismate => arogenate => tyrosine (module M00040, complete in this genome):
1. Chorismate <=> Prephenate (R01715, EC 5.4.99.5). Catalysed by chorismate mutase: 108811545, 108816447, 108823896, 108828546, 108829292, 108833441, 108843149, 130503136.
2. Prephenate <=> L-Arogenate. Oxaloacetate + L-Arogenate <=> L-Aspartate + Prephenate (R01731, EC 2.6.1.78). Catalysed by bifunctional aspartate aminotransferase and glutamate/aspartate-prephenate aminotransferase: 108811314, 108848628.
3. L-Arogenate <=> L-Tyrosine. L-Arogenate + NADP+ <=> L-Tyrosine + CO2 + NADPH + H+ (R00733, EC 1.3.1.78). Catalysed by arogenate dehydrogenase (NADP+), plant: 108811778, 108847856, 108857986.

Flavonoid biosynthesis, naringenin => pelargonidin (module M00138, complete in this genome):
1. Naringenin <=> Dihydrokaempferol. Naringenin + 2-Oxoglutarate + Oxygen <=> Dihydrokaempferol + Succinate + CO2 (R02444, EC 1.14.11.9). Catalysed by naringenin 3-dioxygenase: 108805892, 108852668, 130511095.
